Path2Models BMID000000142434: genome-scale metabolic model of Propionibacterium acnes HL096PA1
Generated automatically from KEGG and MetaCyc with the SuBliMinaL Toolbox for the Path2Models project (PMID 24180668). The file also holds 845 placeholder transport steps without genes, one for each metabolite, which are not listed.

The model has 784 reactions, 1633 metabolites and 488 genes. Metabolites by compartment: intracellular 801, extracellular 799, biomass 33.
The model assigns no subsystems; reactions are grouped by the KEGG pathway of their KEGG reaction, so a group may be only a fragment of its pathway. Arrows are two-way because the pipeline did not curate directions.

Subsystems (reactions, genes):
- Purine metabolism: 71, 49
- Pyrimidine metabolism: 63, 41
- Arginine and proline metabolism: 36, 25
- Fatty acid biosynthesis: 35, 9
- Porphyrin and chlorophyll metabolism: 35, 34
- Glycolysis / Gluconeogenesis: 33, 40
- Amino sugar and nucleotide sugar metabolism: 28, 32
- Alanine, aspartate and glutamate metabolism: 27, 24
- Carbon fixation pathways in prokaryotes: 26, 42
- One carbon pool by folate: 24, 12
- Citrate cycle (TCA cycle): 23, 28
- Pyruvate metabolism: 23, 32
- Aminoacyl-tRNA biosynthesis: 23, 26
- Glycine, serine and threonine metabolism: 22, 25
- Starch and sucrose metabolism: 22, 20
- Phenylalanine, tyrosine and tryptophan biosynthesis: 22, 14
- Pentose phosphate pathway: 21, 25
- Folate biosynthesis: 21, 11
- Methane metabolism: 18, 28
- Nitrogen metabolism: 18, 13
- Valine, leucine and isoleucine biosynthesis: 18, 7
- Valine, leucine and isoleucine degradation: 17, 17
- Terpenoid backbone biosynthesis: 17, 12
- Carbon fixation in photosynthetic organisms: 16, 18
- Reactions with no subsystem: 16, 29
- Glyoxylate and dicarboxylate metabolism: 16, 20
- Propanoate metabolism: 14, 13
- Lysine biosynthesis: 14, 14
- Pantothenate and CoA biosynthesis: 14, 9
- Peptidoglycan biosynthesis: 14, 11
- Histidine metabolism: 14, 15
- Tyrosine metabolism: 13, 5
- Biotin metabolism: 13, 9
- Galactose metabolism: 12, 15
- Pentose and glucuronate interconversions: 12, 11
- Ubiquinone and other terpenoid-quinone biosynthesis: 12, 10
- Cysteine and methionine metabolism: 12, 12
- Nicotinate and nicotinamide metabolism: 12, 9
- Fructose and mannose metabolism: 11, 17
- Glycerophospholipid metabolism: 10, 12
- Inositol phosphate metabolism: 9, 7
- Phenylalanine metabolism: 9, 6
- Thiamine metabolism: 9, 9
- Riboflavin metabolism: 9, 5
- Vitamin B6 metabolism: 9, 5
- Fatty acid degradation: 8, 3
- Tryptophan metabolism: 8, 5
- Biosynthesis of unsaturated fatty acids: 7, 7
- Butanoate metabolism: 7, 16
- Fatty acid elongation: 7, 4
- Glutathione metabolism: 6, 6
- D-Glutamine and D-glutamate metabolism: 6, 9
- Glycerolipid metabolism: 5, 7
- Selenocompound metabolism: 5, 3
- Ascorbate and aldarate metabolism: 4, 5
- C5-Branched dibasic acid metabolism: 4, 6
- Streptomycin biosynthesis: 4, 4
- Dioxin degradation: 4, 1
- Lipoic acid metabolism: 4, 2
- Lysine degradation: 3, 3
- Aminobenzoate degradation: 3, 2
- Cyanoamino acid metabolism: 3, 3
- Glucosinolate biosynthesis: 3, 1
- Isoquinoline alkaloid biosynthesis: 3, 3
- beta-Alanine metabolism: 3, 2
- Glycosaminoglycan degradation: 3, 2
- Benzoate degradation: 2, 2
- Taurine and hypotaurine metabolism: 2, 6
- Sulfur metabolism: 2, 2
- Tropane, piperidine and pyridine alkaloid biosynthesis: 2, 2
- D-Alanine metabolism: 2, 3
- Xylene degradation: 2, 2
- Chloroalkane and chloroalkene degradation: 2, 1
- Limonene and pinene degradation: 2, 1
- Glycosphingolipid biosynthesis - ganglio series: 2, 1
- Biosynthesis of siderophore group nonribosomal peptides: 1, 2
- Novobiocin biosynthesis: 1, 2
- Caprolactam degradation: 1, 1
- Chlorocyclohexane and chlorobenzene degradation: 1, 1
- Benzoxazinoid biosynthesis: 1, 1
- Butirosin and neomycin biosynthesis: 1, 1
- Polyketide sugar unit biosynthesis: 1, 1
- Toluene degradation: 1, 1
- Tetracycline biosynthesis: 1, 1
- Aflatoxin biosynthesis: 1, 1
- Zeatin biosynthesis: 1, 1
- N-Glycan biosynthesis: 1, 1
- Ethylbenzene degradation: 1, 1
- Phosphonate and phosphinate metabolism: 1, 1
- Biosynthesis of ansamycins: 1, 1
- Geraniol degradation: 1, 1

Biomass reaction BIOMASS_REACTION: glycine + L-tyrosine zwitterion + L-aspartate(1-) + L-lysinium(1+) + L-threonine zwitterion + L-isoleucine zwitterion + L-leucine zwitterion + L-valine zwitterion + L-argininium(1+) + L-asparagine zwitterion + glutamate(1-) + L-glutamine zwitterion + L-proline + L-histidine zwitterion + L-alanine zwitterion + L-serine + L-cysteine zwitterion + L-methionine zwitterion + L-phenylalanine + L-tryptophan zwitterion + AMP + GMP(3-) + CMP + UMP(2-) + dAMP + dGMP(2-) + dCMP(2-) + dTMP + glycogen + ATP => ADP + phosphate + biomass